# Monobactam biosynthesis - Agrobacterium sp. 13-2099-1-2
KEGG pathway agrz00261
Organism: Agrobacterium sp. 13-2099-1-2 (Prokaryotes > Bacteria > Alphaproteobacteria > Agrobacterium)
Projected from a reference pathway through KEGG orthologs, so not all of it need apply to this organism.
Class: Metabolism > Biosynthesis of other secondary metabolites

## Reactions
* L-Aspartate => 4-Phospho-L-aspartate. ATP + L-Aspartate <=> ADP + 4-Phospho-L-aspartate (R00480, EC 2.7.2.4). Catalysed by aspartate kinase: A6U84_19525.
* Sulfate => Adenylyl sulfate. ATP + Sulfate <=> Diphosphate + Adenylyl sulfate (R00529, EC 2.7.7.4). Catalysed by sulfate adenylyltransferase subunit 1: cysN (A6U84_02195); sulfate adenylyltransferase subunit 2: cysD (A6U84_02200).
* Pyruvate + L-Aspartate 4-semialdehyde => (2S,4S)-4-Hydroxy-2,3,4,5-tetrahydrodipicolinate. L-Aspartate 4-semialdehyde + Pyruvate <=> (2S,4S)-4-Hydroxy-2,3,4,5-tetrahydrodipicolinate + H2O (R10147, EC 4.3.3.7). Catalysed by 4-hydroxy-tetrahydrodipicolinate synthase: A6U84_02605, dapA (A6U84_03365), A6U84_10235, A6U84_17845, A6U84_24410, A6U84_24625.
* (2S,4S)-4-Hydroxy-2,3,4,5-tetrahydrodipicolinate => 2,3,4,5-Tetrahydrodipicolinate. 2,3,4,5-Tetrahydrodipicolinate + NAD+ + H2O <=> (2S,4S)-4-Hydroxy-2,3,4,5-tetrahydrodipicolinate + NADH + H+ (R04198, EC 1.17.1.8). Catalysed by 4-hydroxy-tetrahydrodipicolinate reductase: dapB (A6U84_12865).
* (2S,4S)-4-Hydroxy-2,3,4,5-tetrahydrodipicolinate => 2,3,4,5-Tetrahydrodipicolinate. 2,3,4,5-Tetrahydrodipicolinate + NADP+ + H2O <=> (2S,4S)-4-Hydroxy-2,3,4,5-tetrahydrodipicolinate + NADPH + H+ (R04199, EC 1.17.1.8). Catalysed by 4-hydroxy-tetrahydrodipicolinate reductase: dapB.

## Other genes on the map
* A6U84_10180: aspartate-semialdehyde dehydrogenase [K00133; EC 1.2.1.11]
